One subsystem of Lactobacillus rhamnosus strain Lrh2 (Tjmoutinho/Lactobacillus), a genome-scale metabolic model of Lacticaseibacillus rhamnosus: 6 reactions and 4 genes.
The model file names no subsystems; reactions are grouped by the subsystem or pathway that their identifiers have in BiGG, VMH, KEGG or MetaCyc, so a group may be only a fragment of its pathway.

- H2O + NAD + D-Erythrose4-phosphate → NADH + 2 H+ + 4-Phosphoerythronate in the cytosol. D-erythrose 4-phosphate:NAD+ oxidoreductase (EC 1.2.1.72), encoded by 47715_._163_._peg_._2031.
- ATP + Pyridoxal ⇌ ADP + Pyridoxal phosphate + H+ in the cytosol. ATP:pyridoxal 5'-phosphotransferase (EC 2.7.1.35), encoded by 47715_._163_._peg_._3197 or 47715_._163_._peg_._637.
- H2O + 4-(Phosphonooxy)-threonine → Phosphate + 4-Hydroxy-L-threonine in the cytosol. O-Phospho-4-hydroxy-L-threonine phospho-lyase (adding water) (EC 4.2.3.1), encoded by 47715_._163_._peg_._638.
- ATP + Pyridoxol ⇌ ADP + H+ + Pyridoxine phosphate in the cytosol. ATP:pyridoxine 5'-phosphotransferase (EC 2.7.1.-, 2.7.1.35), encoded by 47715_._163_._peg_._3197 or 47715_._163_._peg_._637.
- ATP + PM ⇌ ADP + H+ + Pyridoxamine phosphate in the cytosol. ATP:pyridoxal 5'-phosphotransferase (EC 2.7.1.35), encoded by 47715_._163_._peg_._3197 or 47715_._163_._peg_._637.
- L-Glutamine + Glyceraldehyde3-phosphate + D-Ribulose5-phosphate → 3 H2O + Phosphate + Pyridoxal phosphate + L-Glutamate + H+ in the cytosol. Pyridoxal 5-phosphate synthase, no gene assigned.

Genes: 47715_._163_._peg_._2031, 47715_._163_._peg_._3197, 47715_._163_._peg_._637, 47715_._163_._peg_._638

Subsystem: Vitamin B6 metabolism